Histidine metabolism in Allochromatium vinosum DSM 180
Subsystem of KBase model GCF_000025485.1, a genome-scale metabolic model of Allochromatium vinosum DSM 180. It holds 10 reactions and 11 genes.
The model file names no subsystems; reactions are grouped by the subsystem or pathway that their identifiers have in BiGG, VMH, KEGG or MetaCyc, so a group may be only a fragment of its pathway.

1. 5-Amino-2-oxopentanoate:2-oxoglutarate aminotransferase, EC 2.6.1.9
   2-Oxoglutarate + L-histidinol-phosphate <-> L-Glutamate + imidazole acetol-phosphate  (cytosol)
   Genes: ALVIN_RS14125 and ALVIN_RS10385

2. 1-(5-phospho-D-ribosyl)-ATP:diphosphate phospho-alpha-D-ribosyl-transferase, EC 2.4.2.17
   ATP + PRPP -> PPi + H+ + Phosphoribosyl-ATP  (cytosol)
   Genes: ALVIN_RS14135 or ALVIN_RS06070

3. Phosphoribosyl-ATP pyrophosphohydrolase, EC 3.6.1.31
   H2O + Phosphoribosyl-ATP -> PPi + 2 H+ + Phosphoribosyl-AMP  (cytosol)
   Genes: ALVIN_RS13930 and ALVIN_RS13935

4. 1-(5-phospho-D-ribosyl)-AMP 1,6-hydrolase, EC 3.5.4.19
   H2O + Phosphoribosyl-AMP <-> phosphoribosylformiminoaicar-phosphate  (cytosol)
   Genes: ALVIN_RS13930 and ALVIN_RS13935

5. N-(5'-Phospho-D-ribosylformimino)-5-amino-1- (5''-phospho-D-ribosyl)-4-imidazolecarboxamide ketol-isomerase, EC 5.3.1.16
   H+ + phosphoribosylformiminoaicar-phosphate <-> phosphoribulosylformimino-AICAR-phosphate  (cytosol)
   Genes: ALVIN_RS13925

6. Imidazole-glycerol-3-phosphate synthase, EC 2.4.2.-, 4.1.3.-, 4.3.2.10
   L-Glutamine + phosphoribulosylformimino-AICAR-phosphate -> L-Glutamate + 2 H+ + D-erythro-imidazol-glycerol-phosphate + AICAR  (cytosol)
   Genes: ALVIN_RS05630

7. D-erythro-1-(Imidazol-4-yl)glycerol 3-phosphate hydro-lyase, EC 4.2.1.19
   D-erythro-imidazol-glycerol-phosphate -> H2O + imidazole acetol-phosphate  (cytosol)
   Genes: ALVIN_RS13920

8. L-Histidinol-phosphate phosphohydrolase, EC 3.1.3.15
   H2O + L-histidinol-phosphate -> Phosphate + L-Histidinol  (cytosol)
   Genes: ALVIN_RS14985

9. L-Histidinol:NAD+ oxidoreductase, EC 1.1.1.23
   NAD + L-Histidinol <-> NADH + H+ + L-Histidinal  (cytosol)
   Genes: ALVIN_RS14130

10. L-Histidinal:NAD+ oxidoreductase, EC 1.1.1.23
   H2O + NAD + L-Histidinal -> NADH + 2 H+ + L-Histidine  (cytosol)
   Genes: ALVIN_RS14130